# Metabolic pathways - Vibrio metoecus (part 2 of 8)
KEGG pathway vmt01100
Organism: Vibrio metoecus (Prokaryotes > Bacteria > other Gammaproteobacteria > Vibrio)
Derived from the reference map by orthology, which does not show that the pathway is active here.

[Citrate cycle (TCA cycle, Krebs cycle) (module M00009, complete in this genome)]
7) Succinyl-CoA <=> Succinate. ATP + Succinate + CoA <=> ADP + Orthophosphate + Succinyl-CoA (R00405, EC 6.2.1.5). Catalysed by succinyl-CoA synthetase alpha subunit: sucD (QYQ96_04015); succinyl-CoA synthetase beta subunit: sucC (QYQ96_04010).
8) Succinate <=> Fumarate. Quinone + Succinate <=> Hydroquinone + Fumarate (R02164, EC 1.3.5.1). Catalysed by succinate dehydrogenase flavoprotein subunit: sdhA (QYQ96_03990); succinate dehydrogenase iron-sulfur subunit: QYQ96_03995; succinate dehydrogenase cytochrome b subunit: sdhC (QYQ96_03980); succinate dehydrogenase membrane anchor subunit: sdhD (QYQ96_03985); succinate dehydrogenase flavoprotein subunit: frdA (QYQ96_01205); succinate dehydrogenase iron-sulfur subunit: QYQ96_01200; succinate dehydrogenase subunit C: frdC (QYQ96_01195); succinate dehydrogenase subunit D: frdD (QYQ96_01190).
9) Fumarate <=> (S)-Malate. (S)-Malate <=> Fumarate + H2O (R01082, EC 4.2.1.2). Catalysed by fumarate hydratase, class I: QYQ96_07380.
10) (S)-Malate <=> Oxaloacetate. (S)-Malate + NAD+ <=> Oxaloacetate + NADH + H+ (R00342, EC 1.1.1.37). Catalysed by malate dehydrogenase: mdh (QYQ96_11620).

[Valine/isoleucine biosynthesis, pyruvate => valine / 2-oxobutanoate => isoleucine (module M00019, complete in this genome)]
1) Pyruvate <=> (S)-2-Acetolactate. (S)-2-Acetolactate + CO2 <=> 2 Pyruvate (R00226, EC 2.2.1.6). Catalysed by acetolactate synthase I/II/III large subunit: ilvG (QYQ96_00100), QYQ96_02075; acetolactate synthase I/III small subunit: ilvN (QYQ96_02080); acetolactate synthase II small subunit: ilvM (QYQ96_00095).
2) (S)-2-Acetolactate <=> 3-Hydroxy-3-methyl-2-oxobutanoic acid (R05071, EC 1.1.1.86). Catalysed by ketol-acid reductoisomerase: ilvC (QYQ96_12975).
3) 3-Hydroxy-3-methyl-2-oxobutanoic acid => (R)-2,3-Dihydroxy-3-methylbutanoate. (R)-2,3-Dihydroxy-3-methylbutanoate + NADP+ <=> 3-Hydroxy-3-methyl-2-oxobutanoic acid + NADPH + H+ (R04440, EC 1.1.1.86). Catalysed by ketol-acid reductoisomerase: ilvC.
Alternative to steps 2-3: (S)-2-Acetolactate => (R)-2,3-Dihydroxy-3-methylbutanoate. (R)-2,3-Dihydroxy-3-methylbutanoate + NADP+ <=> (S)-2-Acetolactate + NADPH + H+ (R04439, EC 1.1.1.86). Catalysed by ketol-acid reductoisomerase: ilvC.
4) (R)-2,3-Dihydroxy-3-methylbutanoate <=> 3-Methyl-2-oxobutanoic acid. (R)-2,3-Dihydroxy-3-methylbutanoate <=> 3-Methyl-2-oxobutanoic acid + H2O (R04441, EC 4.2.1.9). Catalysed by dihydroxy-acid dehydratase: ilvD (QYQ96_00085).
5) 3-Methyl-2-oxobutanoic acid <=> L-Valine. L-Valine + 2-Oxoglutarate <=> 3-Methyl-2-oxobutanoic acid + L-Glutamate (R01214, EC 2.6.1.42). Catalysed by branched-chain amino acid aminotransferase: ilvE (QYQ96_00090).
6) New starting compound: 2-Oxobutanoate <=> (S)-2-Aceto-2-hydroxybutanoate. Pyruvate + 2-Oxobutanoate <=> (S)-2-Aceto-2-hydroxybutanoate + CO2 (R08648, EC 2.2.1.6). Catalysed by acetolactate synthase I/II/III large subunit: ilvG, QYQ96_02075; acetolactate synthase I/III small subunit: ilvN; acetolactate synthase II small subunit: ilvM.
7) (S)-2-Aceto-2-hydroxybutanoate <=> (R)-3-Hydroxy-3-methyl-2-oxopentanoate (R05069, EC 1.1.1.86). Catalysed by ketol-acid reductoisomerase: ilvC.
8) (R)-3-Hydroxy-3-methyl-2-oxopentanoate => (R)-2,3-Dihydroxy-3-methylpentanoate. (R)-2,3-Dihydroxy-3-methylpentanoate + NADP+ <=> (R)-3-Hydroxy-3-methyl-2-oxopentanoate + NADPH + H+ (R05068, EC 1.1.1.86). Catalysed by ketol-acid reductoisomerase: ilvC.
9) (R)-2,3-Dihydroxy-3-methylpentanoate <=> (S)-3-Methyl-2-oxopentanoic acid. (R)-2,3-Dihydroxy-3-methylpentanoate <=> (S)-3-Methyl-2-oxopentanoic acid + H2O (R05070, EC 4.2.1.9). Catalysed by dihydroxy-acid dehydratase: ilvD.
10) (S)-3-Methyl-2-oxopentanoic acid <=> L-Isoleucine. L-Isoleucine + 2-Oxoglutarate <=> (S)-3-Methyl-2-oxopentanoic acid + L-Glutamate (R02199, EC 2.6.1.42). Catalysed by branched-chain amino acid aminotransferase: ilvE.

[Heme biosynthesis, plants and bacteria, glutamate => heme (module M00121, complete in this genome)]
1) L-Glutamate <=> L-Glutamyl-tRNA(Glu). tRNA(Glu) + L-Glutamate + ATP <=> L-Glutamyl-tRNA(Glu) + Diphosphate + AMP (R05578, EC 6.1.1.17). Catalysed by glutamyl-tRNA synthetase: gltX (QYQ96_03300).
2) L-Glutamyl-tRNA(Glu) <=> (S)-4-Amino-5-oxopentanoate. L-Glutamyl-tRNA(Glu) + NADPH + H+ <=> (S)-4-Amino-5-oxopentanoate + tRNA(Glu) + NADP+ (R04109, EC 1.2.1.70). Catalysed by glutamyl-tRNA reductase: hemA (QYQ96_03590).
3) (S)-4-Amino-5-oxopentanoate <=> 5-Aminolevulinate. 5-Aminolevulinate <=> (S)-4-Amino-5-oxopentanoate (R02272, EC 5.4.3.8). Catalysed by glutamate-1-semialdehyde 2,1-aminomutase: hemL (QYQ96_10745).
4) 5-Aminolevulinate <=> Porphobilinogen. 2 5-Aminolevulinate <=> Porphobilinogen + 2 H2O (R00036, EC 4.2.1.24). Catalysed by porphobilinogen synthase: hemB (QYQ96_00460).
5) Porphobilinogen <=> Hydroxymethylbilane. 4 Porphobilinogen + H2O <=> Hydroxymethylbilane + 4 Ammonia (R00084, EC 2.5.1.61). Catalysed by hydroxymethylbilane synthase: hemC (QYQ96_00520).
6) Hydroxymethylbilane <=> Uroporphyrinogen III. Hydroxymethylbilane <=> Uroporphyrinogen III + H2O (R03165, EC 4.2.1.75). Catalysed by uroporphyrinogen-III synthase: QYQ96_00515.
7) Uroporphyrinogen III <=> Coproporphyrinogen III. Uroporphyrinogen III <=> Coproporphyrinogen III + 4 CO2 (R03197, EC 4.1.1.37). Catalysed by uroporphyrinogen decarboxylase: hemE (QYQ96_12220).
8) Coproporphyrinogen III <=> Protoporphyrinogen IX. Coproporphyrinogen III + Oxygen <=> Protoporphyrinogen IX + 2 CO2 + 2 H2O (R03220, EC 1.3.3.3). Catalysed by coproporphyrinogen III oxidase: hemF (QYQ96_00210). Alternatively: Coproporphyrinogen III + 2 S-Adenosyl-L-methionine <=> Protoporphyrinogen IX + 2 CO2 + 2 L-Methionine + 2 5'-Deoxyadenosine (R06895, EC 1.3.98.3). Catalysed by oxygen-independent coproporphyrinogen III oxidase: hemN (QYQ96_00500).
9) Protoporphyrinogen IX <=> Protoporphyrin. Protoporphyrinogen IX + 3 Quinone <=> Protoporphyrin + 3 Hydroquinone (R09489, EC 1.3.5.3). Catalysed by menaquinone-dependent protoporphyrinogen oxidase: hemG (QYQ96_13045).
10) Protoporphyrin <=> Heme. Protoporphyrin + Fe2+ <=> Heme + 2 H+ (R00310, EC 4.98.1.1). Catalysed by protoporphyrin/coproporphyrin ferrochelatase: hemH (QYQ96_09070).

[Histidine biosynthesis, PRPP => histidine (module M00026, complete in this genome)]
1) 5-Phospho-alpha-D-ribose 1-diphosphate <=> 1-(5-Phospho-D-ribosyl)-ATP. 1-(5-Phospho-D-ribosyl)-ATP + Diphosphate <=> ATP + 5-Phospho-alpha-D-ribose 1-diphosphate (R01071, EC 2.4.2.17). Catalysed by ATP phosphoribosyltransferase: hisG (QYQ96_08245).
2) 1-(5-Phospho-D-ribosyl)-ATP <=> Phosphoribosyl-AMP. 1-(5-Phospho-D-ribosyl)-ATP + H2O <=> Phosphoribosyl-AMP + Diphosphate (R04035, EC 3.6.1.31). Catalysed by phosphoribosyl-AMP cyclohydrolase / phosphoribosyl-ATP pyrophosphohydrolase: hisIE (QYQ96_08210).
3) Phosphoribosyl-AMP <=> 5-(5-Phospho-D-ribosylaminoformimino)-1-(5-phosphoribosyl)-imidazole-4-carboxamide. Phosphoribosyl-AMP + H2O <=> 5-(5-Phospho-D-ribosylaminoformimino)-1-(5-phosphoribosyl)-imidazole-4-carboxamide (R04037, EC 3.5.4.19). Catalysed by phosphoribosyl-AMP cyclohydrolase / phosphoribosyl-ATP pyrophosphohydrolase: hisIE.
4) 5-(5-Phospho-D-ribosylaminoformimino)-1-(5-phosphoribosyl)-imidazole-4-carboxamide <=> N-(5'-Phospho-D-1'-ribulosylformimino)-5-amino-1-(5''-phospho-D-ribosyl)-4-imidazolecarboxamide (R04640, EC 5.3.1.16). Catalysed by phosphoribosylformimino-5-aminoimidazole carboxamide ribotide isomerase: hisA (QYQ96_08220).
5) N-(5'-Phospho-D-1'-ribulosylformimino)-5-amino-1-(5''-phospho-D-ribosyl)-4-imidazolecarboxamide <=> D-erythro-1-(Imidazol-4-yl)glycerol 3-phosphate. N-(5'-Phospho-D-1'-ribulosylformimino)-5-amino-1-(5''-phospho-D-ribosyl)-4-imidazolecarboxamide + L-Glutamine <=> D-erythro-1-(Imidazol-4-yl)glycerol 3-phosphate + 1-(5'-Phosphoribosyl)-5-amino-4-imidazolecarboxamide + L-Glutamate (R04558, EC 4.3.2.10). Catalysed by imidazole glycerol-phosphate synthase subunit HisF: hisF (QYQ96_08215); imidazole glycerol-phosphate synthase subunit HisH: hisH (QYQ96_08225).
6) D-erythro-1-(Imidazol-4-yl)glycerol 3-phosphate <=> 3-(Imidazol-4-yl)-2-oxopropyl phosphate. D-erythro-1-(Imidazol-4-yl)glycerol 3-phosphate <=> 3-(Imidazol-4-yl)-2-oxopropyl phosphate + H2O (R03457, EC 4.2.1.19). Catalysed by imidazoleglycerol-phosphate dehydratase / histidinol-phosphatase: hisB (QYQ96_08230).
7) 3-(Imidazol-4-yl)-2-oxopropyl phosphate <=> L-Histidinol phosphate. L-Histidinol phosphate + 2-Oxoglutarate <=> 3-(Imidazol-4-yl)-2-oxopropyl phosphate + L-Glutamate (R03243, EC 2.6.1.9). Catalysed by histidinol-phosphate aminotransferase: hisC (QYQ96_08235).
8) L-Histidinol phosphate <=> L-Histidinol. L-Histidinol phosphate + H2O <=> L-Histidinol + Orthophosphate (R03013, EC 3.1.3.15). Catalysed by imidazoleglycerol-phosphate dehydratase / histidinol-phosphatase: hisB.
9) L-Histidinol <=> L-Histidinal. L-Histidinol + NAD+ <=> L-Histidinal + NADH + H+ (R03012, EC 1.1.1.23). Catalysed by histidinol dehydrogenase: hisD (QYQ96_08240).
10) L-Histidinal <=> L-Histidine. L-Histidinal + H2O + NAD+ <=> L-Histidine + NADH + H+ (R01163, EC 1.1.1.23). Catalysed by histidinol dehydrogenase: hisD.

[KDO2-lipid A biosynthesis, Raetz pathway, LpxL-LpxM type (module M00060, complete in this genome)]
1) UDP-N-acetyl-alpha-D-glucosamine <=> UDP-3-O-(3-hydroxytetradecanoyl)-N-acetylglucosamine. (3R)-3-Hydroxytetradecanoyl-[acyl-carrier protein] + UDP-N-acetyl-alpha-D-glucosamine <=> Acyl-carrier protein + UDP-3-O-(3-hydroxytetradecanoyl)-N-acetylglucosamine (R04567, EC 2.3.1.129). Catalysed by UDP-N-acetylglucosamine acyltransferase: lpxA (QYQ96_03150).
2) UDP-3-O-(3-hydroxytetradecanoyl)-N-acetylglucosamine <=> UDP-3-O-(3-hydroxytetradecanoyl)-D-glucosamine. UDP-3-O-(3-hydroxytetradecanoyl)-N-acetylglucosamine + H2O <=> UDP-3-O-(3-hydroxytetradecanoyl)-D-glucosamine + Acetate (R04587, EC 3.5.1.108). Catalysed by UDP-3-O-[3-hydroxymyristoyl] N-acetylglucosamine deacetylase: lpxC (QYQ96_02495).
3) UDP-3-O-(3-hydroxytetradecanoyl)-D-glucosamine <=> UDP-2,3-bis(3-hydroxytetradecanoyl)glucosamine. UDP-3-O-(3-hydroxytetradecanoyl)-D-glucosamine + (3R)-3-Hydroxytetradecanoyl-[acyl-carrier protein] <=> UDP-2,3-bis(3-hydroxytetradecanoyl)glucosamine + Acyl-carrier protein (R04550, EC 2.3.1.191). Catalysed by UDP-3-O-[3-hydroxymyristoyl] glucosamine N-acyltransferase: lpxD (QYQ96_03140).
4) UDP-2,3-bis(3-hydroxytetradecanoyl)glucosamine <=> Lipid X. UDP-2,3-bis(3-hydroxytetradecanoyl)glucosamine + H2O <=> UMP + Lipid X (R04549, EC 3.6.1.54). Catalysed by UDP-2,3-diacylglucosamine hydrolase: lpxH (QYQ96_05205).
5) UDP-2,3-bis(3-hydroxytetradecanoyl)glucosamine + Lipid X <=> Lipid A disaccharide. UDP-2,3-bis(3-hydroxytetradecanoyl)glucosamine + Lipid X <=> UDP + Lipid A disaccharide (R04606, EC 2.4.1.182). Catalysed by lipid-A-disaccharide synthase: lpxB (QYQ96_03155).
6) Lipid A disaccharide <=> 2,3,2'3'-Tetrakis(3-hydroxytetradecanoyl)-D-glucosaminyl-1,6-beta-D-glucosamine 1,4'-bisphosphate. ATP + Lipid A disaccharide <=> ADP + 2,3,2'3'-Tetrakis(3-hydroxytetradecanoyl)-D-glucosaminyl-1,6-beta-D-glucosamine 1,4'-bisphosphate (R04657, EC 2.7.1.130). Catalysed by tetraacyldisaccharide 4'-kinase: lpxK (QYQ96_05065).
7) 2,3,2'3'-Tetrakis(3-hydroxytetradecanoyl)-D-glucosaminyl-1,6-beta-D-glucosamine 1,4'-bisphosphate <=> 3-Deoxy-D-manno-octulosonyl-lipid IV(A). 2,3,2'3'-Tetrakis(3-hydroxytetradecanoyl)-D-glucosaminyl-1,6-beta-D-glucosamine 1,4'-bisphosphate + CMP-3-deoxy-D-manno-octulosonate <=> 3-Deoxy-D-manno-octulosonyl-lipid IV(A) + CMP (R04658, EC 2.4.99.12). Catalysed by 3-deoxy-D-manno-octulosonic-acid transferase: waaA (QYQ96_12680).
8) 3-Deoxy-D-manno-octulosonyl-lipid IV(A) <=> KDO2-lipid IVA. 3-Deoxy-D-manno-octulosonyl-lipid IV(A) + CMP-3-deoxy-D-manno-octulosonate <=> KDO2-lipid IVA + CMP (R05074, EC 2.4.99.13). Catalysed by 3-deoxy-D-manno-octulosonic-acid transferase: waaA.
9) KDO2-lipid IVA <=> Lauroyl-KDO2-lipid IV(A). Dodecanoyl-[acyl-carrier protein] + KDO2-lipid IVA <=> Lauroyl-KDO2-lipid IV(A) + Acyl-carrier protein (R05146, EC 2.3.1.241). Catalysed by Kdo2-lipid IVA lauroyltransferase/acyltransferase: lpxL (QYQ96_12770).
10) Lauroyl-KDO2-lipid IV(A) <=> KDO2-lipid A. Tetradecanoyl-[acp] + Lauroyl-KDO2-lipid IV(A) <=> KDO2-lipid A + Acyl-carrier protein (R05075, EC 2.3.1.243). Catalysed by lauroyl-Kdo2-lipid IVA myristoyltransferase: lpxN (QYQ96_12775).

[Lysine biosynthesis, succinyl-DAP pathway, aspartate => lysine (module M00016, complete in this genome)]
1) L-Aspartate <=> 4-Phospho-L-aspartate. ATP + L-Aspartate <=> ADP + 4-Phospho-L-aspartate (R00480, EC 2.7.2.4). Catalysed by aspartate kinase: QYQ96_11135, lysC (QYQ96_11830), QYQ96_16470; bifunctional aspartokinase / homoserine dehydrogenase 1: thrA (QYQ96_02625); bifunctional aspartokinase / homoserine dehydrogenase 2: QYQ96_01075.
2) 4-Phospho-L-aspartate <=> L-Aspartate 4-semialdehyde. L-Aspartate 4-semialdehyde + Orthophosphate + NADP+ <=> 4-Phospho-L-aspartate + NADPH + H+ (R02291, EC 1.2.1.11). Catalysed by aspartate-semialdehyde dehydrogenase: QYQ96_03910, asd (QYQ96_04255).
3) L-Aspartate 4-semialdehyde <=> (2S,4S)-4-Hydroxy-2,3,4,5-tetrahydrodipicolinate. L-Aspartate 4-semialdehyde + Pyruvate <=> (2S,4S)-4-Hydroxy-2,3,4,5-tetrahydrodipicolinate + H2O (R10147, EC 4.3.3.7). Catalysed by 4-hydroxy-tetrahydrodipicolinate synthase: dapA (QYQ96_03685).
4) (2S,4S)-4-Hydroxy-2,3,4,5-tetrahydrodipicolinate <=> 2,3,4,5-Tetrahydrodipicolinate. 2,3,4,5-Tetrahydrodipicolinate + NAD+ + H2O <=> (2S,4S)-4-Hydroxy-2,3,4,5-tetrahydrodipicolinate + NADH + H+ (R04198, EC 1.17.1.8). Catalysed by 4-hydroxy-tetrahydrodipicolinate reductase: dapB (QYQ96_02515). Alternatively: 2,3,4,5-Tetrahydrodipicolinate + NADP+ + H2O <=> (2S,4S)-4-Hydroxy-2,3,4,5-tetrahydrodipicolinate + NADPH + H+ (R04199, EC 1.17.1.8). Catalysed by 4-hydroxy-tetrahydrodipicolinate reductase: dapB.
5) 2,3,4,5-Tetrahydrodipicolinate <=> N-Succinyl-2-L-amino-6-oxoheptanedioate. Succinyl-CoA + 2,3,4,5-Tetrahydrodipicolinate + H2O <=> CoA + N-Succinyl-2-L-amino-6-oxoheptanedioate (R04365, EC 2.3.1.117). Catalysed by 2,3,4,5-tetrahydropyridine-2,6-dicarboxylate N-succinyltransferase: dapD (QYQ96_02795).
6) N-Succinyl-2-L-amino-6-oxoheptanedioate <=> N-Succinyl-LL-2,6-diaminoheptanedioate. N-Succinyl-LL-2,6-diaminoheptanedioate + 2-Oxoglutarate <=> N-Succinyl-2-L-amino-6-oxoheptanedioate + L-Glutamate (R04475, EC 2.6.1.17). Catalysed by acetylornithine/N-succinyldiaminopimelate aminotransferase: QYQ96_01380.
7) N-Succinyl-LL-2,6-diaminoheptanedioate <=> LL-2,6-Diaminoheptanedioate. N-Succinyl-LL-2,6-diaminoheptanedioate + H2O <=> Succinate + LL-2,6-Diaminoheptanedioate (R02734, EC 3.5.1.18). Catalysed by succinyl-diaminopimelate desuccinylase: dapE (QYQ96_03705).
8) LL-2,6-Diaminoheptanedioate <=> meso-2,6-Diaminoheptanedioate (R02735, EC 5.1.1.7). Catalysed by diaminopimelate epimerase: dapF (QYQ96_00545).
9) meso-2,6-Diaminoheptanedioate <=> L-Lysine. meso-2,6-Diaminoheptanedioate <=> L-Lysine + CO2 (R00451, EC 4.1.1.20). Catalysed by diaminopimelate decarboxylase: lysA (QYQ96_00540).

[Methionine biosynthesis, aspartate => homoserine => methionine (module M00017, complete in this genome)]
1) L-Aspartate <=> 4-Phospho-L-aspartate. Reaction R00480 (QYQ96_11135, lysC, QYQ96_16470, thrA, QYQ96_01075), as in step 1 of module M00016.
2) 4-Phospho-L-aspartate <=> L-Aspartate 4-semialdehyde. Reaction R02291 (QYQ96_03910, asd), as in step 2 of module M00016.
3) L-Aspartate 4-semialdehyde <=> L-Homoserine. L-Homoserine + NAD+ <=> L-Aspartate 4-semialdehyde + NADH + H+ (R01773, EC 1.1.1.3). Catalysed by bifunctional aspartokinase / homoserine dehydrogenase 1: thrA; bifunctional aspartokinase / homoserine dehydrogenase 2: QYQ96_01075. Alternatively: L-Homoserine + NADP+ <=> L-Aspartate 4-semialdehyde + NADPH + H+ (R01775, EC 1.1.1.3). Catalysed by bifunctional aspartokinase / homoserine dehydrogenase 1: thrA; bifunctional aspartokinase / homoserine dehydrogenase 2: QYQ96_01075.
4) L-Homoserine <=> O-Succinyl-L-homoserine. Succinyl-CoA + L-Homoserine <=> CoA + O-Succinyl-L-homoserine (R01777, EC 2.3.1.46). Catalysed by homoserine O-succinyltransferase/O-acetyltransferase: metA (QYQ96_06140).
5) O-Succinyl-L-homoserine <=> L-Cystathionine. O-Succinyl-L-homoserine + L-Cysteine <=> L-Cystathionine + Succinate (R03260, EC 2.5.1.48). Catalysed by cystathionine gamma-synthase: QYQ96_01080.
6) From the product of step 3: L-Homoserine <=> O-Phospho-L-homoserine. ATP + L-Homoserine <=> ADP + O-Phospho-L-homoserine (R01771, EC 2.7.1.39). Catalysed by homoserine kinase: thrB (QYQ96_02630).
7) O-Phospho-L-homoserine <=> L-Cystathionine. Reaction R13363. No gene is listed for this step.
8) L-Cystathionine <=> L-Homocysteine. L-Cystathionine + H2O <=> L-Homocysteine + Ammonia + Pyruvate (R01286, EC 4.4.1.13). Catalysed by cysteine-S-conjugate beta-lyase: QYQ96_05855.
9) L-Homocysteine <=> L-Methionine. 5-Methyltetrahydrofolate + L-Homocysteine <=> Tetrahydrofolate + L-Methionine (R00946, EC 2.1.1.13). Catalysed by 5-methyltetrahydrofolate--homocysteine methyltransferase: metH (QYQ96_11835). Alternatively: 5-Methyltetrahydropteroyltri-L-glutamate + L-Homocysteine <=> Tetrahydropteroyltri-L-glutamate + L-Methionine (R04405, EC 2.1.1.14). Catalysed by 5-methyltetrahydropteroyltriglutamate--homocysteine methyltransferase: metE (QYQ96_05705).

[Cobalamin biosynthesis, cobyrinate a,c-diamide => cobalamin (module M00122, complete in this genome)]
1) Cob(II)yrinate a,c diamide <=> Adenosyl cobyrinate a,c diamide. 2 ATP + 2 Cob(II)yrinate a,c diamide + [Reduced NADPH---hemoprotein reductase] <=> 2 Triphosphate + 2 Adenosyl cobyrinate a,c diamide + [Oxidized NADPH---hemoprotein reductase] (R12184, EC 2.5.1.17). Catalysed by cob(I)alamin adenosyltransferase: cobO (QYQ96_08840).
2) Adenosyl cobyrinate a,c diamide <=> Adenosyl cobyrinate hexaamide. Adenosyl cobyrinate a,c diamide + 4 L-Glutamine + 4 ATP + 4 H2O <=> Adenosyl cobyrinate hexaamide + 4 L-Glutamate + 4 Orthophosphate + 4 ADP (R05225, EC 6.3.5.10). Catalysed by adenosylcobyric acid synthase: QYQ96_13715.
3) Adenosyl cobyrinate hexaamide <=> Adenosyl cobinamide. ATP + Adenosyl cobyrinate hexaamide + (R)-1-Aminopropan-2-ol <=> ADP + Orthophosphate + Adenosyl cobinamide (R07302, EC 6.3.1.10). Catalysed by adenosylcobinamide-phosphate synthase: QYQ96_02550.
4) Adenosyl cobinamide <=> Adenosyl cobinamide phosphate. Adenosyl cobinamide + ATP <=> Adenosyl cobinamide phosphate + ADP (R05221, EC 2.7.1.156). Catalysed by adenosylcobinamide kinase / adenosylcobinamide-phosphate guanylyltransferase: cobU (QYQ96_07735). Alternatively: Adenosyl cobinamide + GTP <=> Adenosyl cobinamide phosphate + GDP (R06558, EC 2.7.1.156). Catalysed by adenosylcobinamide kinase / adenosylcobinamide-phosphate guanylyltransferase: cobU.
Alternative to steps 3-4: Adenosyl cobyrinate hexaamide <=> Adenosyl cobinamide phosphate. Adenosyl cobyrinate hexaamide + D-1-Aminopropan-2-ol O-phosphate + ATP <=> Adenosyl cobinamide phosphate + ADP + Orthophosphate (R06529, EC 6.3.1.10). Catalysed by adenosylcobinamide-phosphate synthase: QYQ96_02550.
5) Adenosyl cobinamide phosphate <=> Adenosine-GDP-cobinamide. Adenosyl cobinamide phosphate + GTP <=> Adenosine-GDP-cobinamide + Diphosphate (R05222, EC 2.7.7.62). Catalysed by adenosylcobinamide kinase / adenosylcobinamide-phosphate guanylyltransferase: cobU.
6) New starting compound: Dimethylbenzimidazole <=> N1-(5-Phospho-alpha-D-ribosyl)-5,6-dimethylbenzimidazole. Nicotinate D-ribonucleotide + Dimethylbenzimidazole <=> Nicotinate + N1-(5-Phospho-alpha-D-ribosyl)-5,6-dimethylbenzimidazole + H+ (R04148, EC 2.4.2.21). Catalysed by nicotinate-nucleotide--dimethylbenzimidazole phosphoribosyltransferase: cobT (QYQ96_07745).
7) N1-(5-Phospho-alpha-D-ribosyl)-5,6-dimethylbenzimidazole <=> alpha-Ribazole. N1-(5-Phospho-alpha-D-ribosyl)-5,6-dimethylbenzimidazole + H2O <=> alpha-Ribazole + Orthophosphate (R04594, EC 3.1.3.73). Catalysed by alpha-ribazole phosphatase: cobC (QYQ96_07730).
8) Adenosine-GDP-cobinamide + alpha-Ribazole <=> Cobamide coenzyme. Cobamide coenzyme + GMP <=> Adenosine-GDP-cobinamide + alpha-Ribazole (R05223, EC 2.7.8.26). Catalysed by adenosylcobinamide-GDP ribazoletransferase: QYQ96_07740.

[Riboflavin biosynthesis, plants and bacteria, GTP => riboflavin/FMN/FAD (module M00125, complete in this genome)]
1) GTP <=> 2,5-Diamino-6-(5-phospho-D-ribosylamino)pyrimidin-4(3H)-one. GTP + 4 H2O <=> Formate + 2,5-Diamino-6-(5-phospho-D-ribosylamino)pyrimidin-4(3H)-one + 2 Orthophosphate (R00425, EC 3.5.4.25). Catalysed by GTP cyclohydrolase II: ribA (QYQ96_07575); 3,4-dihydroxy 2-butanone 4-phosphate synthase / GTP cyclohydrolase II: ribBA (QYQ96_03050).
2) 2,5-Diamino-6-(5-phospho-D-ribosylamino)pyrimidin-4(3H)-one <=> 5-Amino-6-(5'-phosphoribosylamino)uracil. 2,5-Diamino-6-(5-phospho-D-ribosylamino)pyrimidin-4(3H)-one + H2O <=> 5-Amino-6-(5'-phosphoribosylamino)uracil + Ammonia (R03459, EC 3.5.4.26). Catalysed by diaminohydroxyphosphoribosylaminopyrimidine deaminase / 5-amino-6-(5-phosphoribosylamino)uracil reductase: ribD (QYQ96_03040).
3) 5-Amino-6-(5'-phosphoribosylamino)uracil <=> 5-Amino-6-(5'-phospho-D-ribitylamino)uracil. 5-Amino-6-(5'-phospho-D-ribitylamino)uracil + NADP+ <=> 5-Amino-6-(5'-phosphoribosylamino)uracil + NADPH + H+ (R03458, EC 1.1.1.193). Catalysed by diaminohydroxyphosphoribosylaminopyrimidine deaminase / 5-amino-6-(5-phosphoribosylamino)uracil reductase: ribD.
4) 5-Amino-6-(5'-phospho-D-ribitylamino)uracil <=> 5-Amino-6-(1-D-ribitylamino)uracil. 5-Amino-6-(5'-phospho-D-ribitylamino)uracil + H2O <=> 5-Amino-6-(1-D-ribitylamino)uracil + Orthophosphate (R07280, EC 3.1.3.104). Catalysed by FMN hydrolase / 5-amino-6-(5-phospho-D-ribitylamino)uracil phosphatase: yigB (QYQ96_00560).
5) New starting compound: D-Ribulose 5-phosphate <=> L-3,4-Dihydroxybutan-2-one 4-phosphate. D-Ribulose 5-phosphate <=> L-3,4-Dihydroxybutan-2-one 4-phosphate + Formate (R07281, EC 4.1.99.12). Catalysed by 3,4-dihydroxy 2-butanone 4-phosphate synthase: ribB (QYQ96_17520); 3,4-dihydroxy 2-butanone 4-phosphate synthase / GTP cyclohydrolase II: ribBA.
6) 5-Amino-6-(1-D-ribitylamino)uracil + L-3,4-Dihydroxybutan-2-one 4-phosphate <=> 6,7-Dimethyl-8-(D-ribityl)lumazine. 5-Amino-6-(1-D-ribitylamino)uracil + L-3,4-Dihydroxybutan-2-one 4-phosphate <=> 6,7-Dimethyl-8-(D-ribityl)lumazine + 2 H2O + Orthophosphate (R04457, EC 2.5.1.78). Catalysed by 6,7-dimethyl-8-ribityllumazine synthase: ribE (QYQ96_03055).
7) 6,7-Dimethyl-8-(D-ribityl)lumazine <=> Riboflavin. 2 6,7-Dimethyl-8-(D-ribityl)lumazine <=> Riboflavin + 5-Amino-6-(1-D-ribitylamino)uracil (R00066, EC 2.5.1.9). Catalysed by riboflavin synthase: QYQ96_03045.
8) Riboflavin <=> FMN. ATP + Riboflavin <=> ADP + FMN (R00549, EC 2.7.1.26). Catalysed by riboflavin kinase / FMN adenylyltransferase: ribF (QYQ96_10470).
9) FMN <=> FAD. ATP + FMN <=> Diphosphate + FAD (R00161, EC 2.7.7.2). Catalysed by riboflavin kinase / FMN adenylyltransferase: ribF.

[Menaquinone biosynthesis, chorismate (+ polyprenyl-PP) => menaquinol (module M00116, complete in this genome)]
1) Chorismate <=> Isochorismate (R01717, EC 5.4.4.2). Catalysed by menaquinone-specific isochorismate synthase: QYQ96_04560.
2) Isochorismate <=> 2-Succinyl-5-enolpyruvyl-6-hydroxy-3-cyclohexene-1-carboxylate. Isochorismate + 2-Oxoglutarate <=> 2-Succinyl-5-enolpyruvyl-6-hydroxy-3-cyclohexene-1-carboxylate + CO2 (R08165, EC 2.2.1.9). Catalysed by 2-succinyl-5-enolpyruvyl-6-hydroxy-3-cyclohexene-1-carboxylate synthase: menD (QYQ96_04565).
3) 2-Succinyl-5-enolpyruvyl-6-hydroxy-3-cyclohexene-1-carboxylate <=> (1R,6R)-6-Hydroxy-2-succinylcyclohexa-2,4-diene-1-carboxylate. 2-Succinyl-5-enolpyruvyl-6-hydroxy-3-cyclohexene-1-carboxylate <=> (1R,6R)-6-Hydroxy-2-succinylcyclohexa-2,4-diene-1-carboxylate + Pyruvate (R08166, EC 4.2.99.20). Catalysed by 2-succinyl-6-hydroxy-2,4-cyclohexadiene-1-carboxylate synthase: menH (QYQ96_04570).
4) (1R,6R)-6-Hydroxy-2-succinylcyclohexa-2,4-diene-1-carboxylate <=> 2-Succinylbenzoate. 2-Succinylbenzoate + H2O <=> (1R,6R)-6-Hydroxy-2-succinylcyclohexa-2,4-diene-1-carboxylate (R04031, EC 4.2.1.113). Catalysed by o-succinylbenzoate synthase: menC (QYQ96_04580).
5) 2-Succinylbenzoate <=> 2-Succinylbenzoyl-CoA. ATP + 2-Succinylbenzoate + CoA <=> AMP + Diphosphate + 2-Succinylbenzoyl-CoA (R04030, EC 6.2.1.26). Catalysed by o-succinylbenzoate---CoA ligase: menE (QYQ96_04585).
6) 2-Succinylbenzoyl-CoA <=> 1,4-Dihydroxy-2-naphthoyl-CoA. 2-Succinylbenzoyl-CoA <=> 1,4-Dihydroxy-2-naphthoyl-CoA + H2O (R07263, EC 4.1.3.36). Catalysed by naphthoate synthase: menB (QYQ96_04575).
7) 1,4-Dihydroxy-2-naphthoyl-CoA <=> 1,4-Dihydroxy-2-naphthoate. 1,4-Dihydroxy-2-naphthoyl-CoA + H2O <=> 1,4-Dihydroxy-2-naphthoate + CoA (R07262, EC 3.1.2.28). Catalysed by 1,4-dihydroxy-2-naphthoyl-CoA hydrolase: QYQ96_14345.
8) 1,4-Dihydroxy-2-naphthoate + all-trans-Polyprenyl diphosphate <=> Demethylmenaquinol. all-trans-Polyprenyl diphosphate + 1,4-Dihydroxy-2-naphthoate <=> Demethylmenaquinol + Diphosphate + CO2 (R10757, EC 2.5.1.74). Catalysed by 1,4-dihydroxy-2-naphthoate polyprenyltransferase: QYQ96_01125.
9) Demethylmenaquinol <=> Menaquinol. Demethylmenaquinol + S-Adenosyl-L-methionine <=> Menaquinol + S-Adenosyl-L-homocysteine (R09736, EC 2.1.1.163). Catalysed by demethylmenaquinone methyltransferase / 2-methoxy-6-polyprenyl-1,4-benzoquinol methylase: ubiE (QYQ96_00375).

[Ubiquinone biosynthesis, prokaryotes, chorismate (+ polyprenyl-PP) => ubiquinol (module M00117, complete in this genome)]
1) Chorismate <=> 4-Hydroxybenzoate. 4-Hydroxybenzoate + Pyruvate <=> Chorismate (R01302, EC 4.1.3.40). Catalysed by chorismate lyase: QYQ96_00435.
2) 4-Hydroxybenzoate + all-trans-Polyprenyl diphosphate <=> 4-Hydroxy-3-polyprenylbenzoate. all-trans-Polyprenyl diphosphate + 4-Hydroxybenzoate <=> 4-Hydroxy-3-polyprenylbenzoate + Diphosphate (R05000, EC 2.5.1.39). Catalysed by 4-hydroxybenzoate polyprenyltransferase: ubiA (QYQ96_00430).
3) 4-Hydroxy-3-polyprenylbenzoate <=> 2-Polyprenylphenol. 2-Polyprenylphenol + CO2 <=> 4-Hydroxy-3-polyprenylbenzoate (R04985, EC 4.1.1.98). Catalysed by 4-hydroxy-3-polyprenylbenzoate decarboxylase: ubiD (QYQ96_12360); flavin prenyltransferase: QYQ96_01755.
4) 2-Polyprenylphenol <=> 2-Polyprenyl-6-hydroxyphenol. 2-Polyprenylphenol + NADPH + H+ + Oxygen <=> 2-Polyprenyl-6-hydroxyphenol + NADP+ + H2O (R08768, EC 1.14.13.240). Catalysed by 2-polyprenylphenol 6-hydroxylase: QYQ96_02120.
5) 2-Polyprenyl-6-hydroxyphenol <=> 2-Polyprenyl-6-methoxyphenol. 2-Polyprenyl-6-hydroxyphenol + S-Adenosyl-L-methionine <=> 2-Polyprenyl-6-methoxyphenol + S-Adenosyl-L-homocysteine (R08769, EC 2.1.1.222). Catalysed by 2-polyprenyl-6-hydroxyphenyl methylase / 3-demethylubiquinone-9 3-methyltransferase: ubiG (QYQ96_07660).
6) 2-Polyprenyl-6-methoxyphenol <=> 2-Methoxy-6-all-trans-polyprenyl-1,4-benzoquinol. 2-Polyprenyl-6-methoxyphenol + Oxygen <=> 2-Methoxy-6-all-trans-polyprenyl-1,4-benzoquinol + H2O (R12658, EC 1.14.13.-). Catalysed by 2-octaprenyl-6-methoxyphenol hydroxylase: ubiH (QYQ96_02115).
7) 2-Methoxy-6-all-trans-polyprenyl-1,4-benzoquinol <=> 5-Methoxy-2-methyl-3-(all-trans-polyprenyl)benzene-1,4-diol. S-Adenosyl-L-methionine + 2-Methoxy-6-all-trans-polyprenyl-1,4-benzoquinol <=> S-Adenosyl-L-homocysteine + 5-Methoxy-2-methyl-3-(all-trans-polyprenyl)benzene-1,4-diol (R09737, EC 2.1.1.201). Catalysed by demethylmenaquinone methyltransferase / 2-methoxy-6-polyprenyl-1,4-benzoquinol methylase: ubiE.
8) 5-Methoxy-2-methyl-3-(all-trans-polyprenyl)benzene-1,4-diol <=> 3-Demethylubiquinol. 5-Methoxy-2-methyl-3-(all-trans-polyprenyl)benzene-1,4-diol + Reduced acceptor + Oxygen <=> 3-Demethylubiquinol + Acceptor + H2O (R12067, EC 1.14.99.60). Catalysed by 3-demethoxyubiquinol 3-hydroxylase: QYQ96_09180.
9) 3-Demethylubiquinol <=> Ubiquinol. S-Adenosyl-L-methionine + 3-Demethylubiquinol <=> S-Adenosyl-L-homocysteine + Ubiquinol (R12657, EC 2.1.1.64). Catalysed by 2-polyprenyl-6-hydroxyphenyl methylase / 3-demethylubiquinone-9 3-methyltransferase: ubiG.

[Thiamine biosynthesis, prokaryotes, AIR (+ DXP/tyrosine) => TMP/TPP (module M00127, complete in this genome)]
1) Sulfur-carrier protein <=> Adenylyl-[sulfur-carrier protein]. Sulfur-carrier protein + ATP <=> Adenylyl-[sulfur-carrier protein] + Diphosphate (R07459, EC 2.7.7.73). Catalysed by sulfur carrier protein ThiS adenylyltransferase: QYQ96_00275.
2) Adenylyl-[sulfur-carrier protein] <=> Thiocarboxy-[sulfur-carrier protein]. [Enzyme]-S-sulfanylcysteine + Adenylyl-[sulfur-carrier protein] + Reduced acceptor <=> AMP + Thiocarboxy-[sulfur-carrier protein] + [Enzyme]-cysteine + Acceptor (R07461, EC 2.8.1.4). Catalysed by tRNA uracil 4-sulfurtransferase: thiI (QYQ96_09530).
3) New starting compound: L-Tyrosine <=> Iminoglycine. L-Tyrosine + S-Adenosyl-L-methionine + Reduced acceptor <=> Iminoglycine + 4-Cresol + 5'-Deoxyadenosine + L-Methionine + Acceptor (R10246, EC 4.1.99.19). Catalysed by 2-iminoacetate synthase: thiH (QYQ96_00290).
4) 1-Deoxy-D-xylulose 5-phosphate + Iminoglycine + Thiocarboxy-[sulfur-carrier protein] <=> 2-[(2R,5Z)-2-Carboxy-4-methylthiazol-5(2H)-ylidene]ethyl phosphate. 1-Deoxy-D-xylulose 5-phosphate + Iminoglycine + Thiocarboxy-[sulfur-carrier protein] <=> 2-[(2R,5Z)-2-Carboxy-4-methylthiazol-5(2H)-ylidene]ethyl phosphate + Sulfur-carrier protein + 2 H2O (R10247, EC 2.8.1.10). Catalysed by thiazole synthase: QYQ96_00285.
